One subsystem of SGB_006 (petemeng/metagenomics-best-practices), a genome-scale metabolic model of an organism or community that the file does not name: 12 reactions and 2 genes.

reaction | equation | compartment | EC | gene rule | PMID
methionine aminotransferase | L-Tyrosine + 4-methylthio 2-oxobutyrate <-> L-Methionine + p-hydroxyphenylpyruvate | cytosol | 2.6.1.1, 2.6.1.57, 2.6.1.5, 2.6.1.27 | SGB_006__k141_36432_2 or SGB_006__k141_54292_2 | -
2-keto-4-methylthiobutyrate transamination | L-Glutamate + 4-methylthio 2-oxobutyrate <-> L-Methionine + 2-Oxoglutarate | cytosol | 2.6.1.1, 2.6.1.57, 2.6.1.27 | SGB_006__k141_36432_2 or SGB_006__k141_54292_2 | -
L-Aspartate:2-oxoglutarate aminotransferase | 2-Oxoglutarate + L-Aspartate <-> Oxaloacetate + L-Glutamate | cytosol | 2.6.1.1 | SGB_006__k141_36432_2 or SGB_006__k141_54292_2 | -
L-Tryptophan:2-oxoglutarate aminotransferase | 2-Oxoglutarate + L-Tryptophan <-> L-Glutamate + Indolepyruvate | cytosol | 2.6.1.1, 2.6.1.57, 2.6.1.27 | SGB_006__k141_36432_2 or SGB_006__k141_54292_2 | -
L-Phenylalanine:2-oxoglutarate aminotransferase | 2-Oxoglutarate + L-Phenylalanine <-> L-Glutamate + Phenylpyruvate | cytosol | 2.6.1.1 | SGB_006__k141_36432_2 or SGB_006__k141_54292_2 | -
L-Tyrosine:2-oxoglutarate aminotransferase | 2-Oxoglutarate + L-Tyrosine <-> L-Glutamate + p-hydroxyphenylpyruvate | cytosol | 2.6.1.1 | SGB_006__k141_36432_2 or SGB_006__k141_54292_2 | -
L-Cysteine:2-oxoglutarate aminotransferase | 2-Oxoglutarate + L-Cysteine <-> L-Glutamate + Mercaptopyruvate | cytosol | 2.6.1.1 | SGB_006__k141_36432_2 or SGB_006__k141_54292_2 | -
L-Cysteate:2-oxoglutarate aminotransferase | 2-Oxoglutarate + L-Cysteate <-> L-Glutamate + 3-Sulfopyruvate | cytosol | 2.6.1.1 | SGB_006__k141_36432_2 or SGB_006__k141_54292_2 | -
3-Sulfino-L-alanine:2-oxoglutarate aminotransferase | 2-Oxoglutarate + 3-Sulfinoalanine <-> L-Glutamate + 3-Sulfinopyruvate | cytosol | 2.6.1.1 | SGB_006__k141_36432_2 or SGB_006__k141_54292_2 | -
5-Hydroxy-L-tryptophan:2-oxoglutarate aminotransferase | 2-Oxoglutarate + 5-Hydroxy-L-tryptophan <-> L-Glutamate + 5-Hydroxyindolepyruvate | cytosol | 2.6.1.1, 2.6.1.57, 2.6.1.27 | SGB_006__k141_36432_2 or SGB_006__k141_54292_2 | -
L-erythro-4-Hydroxyglutamate:2-oxoglutarate aminotransferase | 2-Oxoglutarate + (2S,4R)-2-amino-4-hydroxypentanedioate <-> L-Glutamate + (2R)-2-hydroxy-4-oxopentanedioate | cytosol | 2.6.1.1 | SGB_006__k141_36432_2 or SGB_006__k141_54292_2 | -
L-arogenate:2-oxoglutarate aminotransferase | Oxaloacetate + Pretyrosine <-> L-Aspartate + Prephenate | cytosol | 2.6.1.1, 2.6.1.57, 2.6.1.27 | SGB_006__k141_36432_2 or SGB_006__k141_54292_2 | -

Genes: SGB_006__k141_36432_2, SGB_006__k141_54292_2

Subsystem: L-tyrosine degradation II